Biosynthesis of nucleotide sugars - Mucilaginibacter empetricola
KEGG pathway memp01250
Organism: Mucilaginibacter empetricola (Prokaryotes > Bacteria > Bacteroidota > Mucilaginibacter)
Projected from a reference pathway through KEGG orthologs, so not all of it need apply to this organism.
Only part of this genome's gene assignments is listed here.
Class: Pathway map

[Reactions]
- D-Fructose 6-phosphate => D-Glucosamine 6-phosphate. L-Glutamine + D-Fructose 6-phosphate <=> L-Glutamate + D-Glucosamine 6-phosphate (R00768, EC 2.6.1.16). Catalysed by glutamine---fructose-6-phosphate transaminase (isomerizing): glmS (HDF24_07760).
- UDP-N-acetyl-alpha-D-glucosamine => UDP-N-acetyl-3-(1-carboxyvinyl)-D-glucosamine. Phosphoenolpyruvate + UDP-N-acetyl-alpha-D-glucosamine <=> UDP-N-acetyl-3-(1-carboxyvinyl)-D-glucosamine + Orthophosphate (R00660, EC 2.5.1.7). Catalysed by UDP-N-acetylglucosamine 1-carboxyvinyltransferase: murA (HDF24_12890).
- GDP-mannose => GDP-4-dehydro-6-deoxy-D-mannose. GDP-mannose <=> GDP-4-dehydro-6-deoxy-D-mannose + H2O (R00888, EC 4.2.1.47). Catalysed by GDPmannose 4,6-dehydratase: gmd (HDF24_09465).
